Cardiolipin Biosynthesis CL(16:0/i-16:0/23:0/23:0) (SMP0282927)

Organism: Mus musculus
Category: Metabolite Pathway / Metabolic

Description:
Cardiolipin (CL) is an important component of the inner mitochondrial membrane where it constitutes about 20% of the total lipid composition. It is essential for the optimal function of numerous enzymes that are involved in mitochondrial energy metabolism (Wikipedia). Cardiolipin biosynthesis occurs mainly in the mitochondria, but there also exists an alternative synthesis route for CDP-diacylglycerol that takes place in the endoplasmic reticulum. This second route may supplement this pathway. All membrane-localized enzymes are coloured dark green in the image. First, dihydroxyacetone phosphate (or glycerone phosphate) from glycolysis is used by the cytosolic enzyme glycerol-3-phosphate dehydrogenase [NAD(+)] to synthesize sn-glycerol 3-phosphate. Second, the mitochondrial outer membrane enzyme glycerol-3-phosphate acyltransferase esterifies an acyl-group to the sn-1 position of sn-glycerol 3-phosphate to form 1-acyl-sn-glycerol 3-phosphate (lysophosphatidic acid or LPA). Third, the enzyme 1-acyl-sn-glycerol-3-phosphate acyltransferase converts LPA into phosphatidic acid (PA or 1,2-diacyl-sn-glycerol 3-phosphate) by esterifying an acyl-group to the sn-2 position of the glycerol backbone. PA is then transferred to the inner mitochondrial membrane to continue cardiolipin synthesis. Fourth, magnesium-dependent phosphatidate cytidylyltransferase catalyzes the conversion of PA into CDP-diacylglycerol. Fifth, CDP-diacylglycerol--glycerol-3-phosphate 3-phosphatidyltransferase synthesizes phosphatidylglycerophosphate (PGP). Sixth, phosphatidylglycerophosphatase and protein-tyrosine phosphatase dephosphorylates PGP to form phosphatidylglycerol (PG). Last, cardiolipin synthase catalyzes the synthesis of cardiolipin by transferring a phosphatidyl group from a second CDP-diacylglycerol to PG. It requires a divalent metal cation cofactor.

References:
PMID 3027100, PMID 3755721, PMID 3015943, PMID 1721057, PMID 16682971, PMID 16141072